Thiamine metabolism in Streptococcus pneumoniae GA44288
Subsystem of AGORA2 Streptococcus pneumoniae GA44288, a genome-scale metabolic model of Streptococcus pneumoniae GA44288, version 2.01. It holds 9 reactions and 11 genes.

1. tRNA uracil 4-sulfurtransferase (THII)
   Adenylyl-[ThiS protein] + S-sulfanylcysteine-[IscS protein] + NADPH <=> AMP + HS-[IscS protein] + NADP+ + Thiocarboxy-[ThiS protein]  (cytosol)
   Genes: 760822.3.897_15.peg

2. thiazole phosphate synthesis (THZPSN)
   ATP + L-cysteine + 1-deoxy-D-xylulose 5-phosphate + L-tyrosine => 4-Hydroxy-benzyl alcohol + 4-Methyl-5-(2-phosphoethyl)-thiazole + L-alanine + AMP + CO2 + H2O + H+ + Diphosphate  (cytosol)
   Genes: unknown genes and SPAR81_RS08465 and unknown gene

3. thiamine-phosphate diphosphorylase (TMPPP), EC 2.5.1.3
   2-Methyl-4-amino-5-hydroxymethylpyrimidine diphosphate + 4-Methyl-5-(2-phosphoethyl)-thiazole + H+ => Diphosphate + Thiamin monophosphate  (cytosol)
   Genes: SPAR81_RS06490

4. Thiamine-phosphate diphosphorylase (TMPPP_1)
   2-Methyl-4-amino-5-hydroxymethylpyrimidine diphosphate + 4-Methyl-5-[2-(phosphonooxy)ethyl]-1,3-thiazole-2-carboxylate + 2 H+ <=> CO2 + Diphosphate + Thiamin monophosphate  (cytosol)
   Genes: 760822.3.684_5.peg or 760822.3.691_5.peg

5. Thiamin Pyrophosphokinase (Ec 2.7.6.2) (TMDPK)
   ATP + Thiamin => AMP + H+ + Thiamine diphosphate  (cytosol)
   Genes: SPAR81_RS12290

6. thiaminase (TMN), EC 3.5.99.2
   H2O + Thiamin => 4-Amino-5-hydroxymethyl-2-methylpyrimidine + 4-Methyl-5-(2-hydroxyethyl)-thiazole + H+  (cytosol)
   Genes: SPAR81_RS06475

7. hydroxymethylpyrimidine kinase (ATP) (HMPK1), EC 2.7.1.49
   4-Amino-5-hydroxymethyl-2-methylpyrimidine + ATP => 4-Amino-2-methyl-5-phosphomethylpyrimidine + ADP + H+  (cytosol)
   Genes: SPAR81_RS06495

8. phosphomethylpyrimidine kinase (PMPK), EC 2.7.4.7
   4-Amino-2-methyl-5-phosphomethylpyrimidine + ATP => 2-Methyl-4-amino-5-hydroxymethylpyrimidine diphosphate + ADP  (cytosol)
   Genes: 760822.3.692_18.peg

9. hydroxyethylthiazole kinase (HETZK), EC 2.7.1.50
   4-Methyl-5-(2-hydroxyethyl)-thiazole + ATP => 4-Methyl-5-(2-phosphoethyl)-thiazole + ADP + H+  (cytosol)
   Genes: SPAR81_RS06485 or SPAR81_RS06450

Genes: SPAR81_RS06485, SPAR81_RS06450, SPAR81_RS06495, 760822.3.692_18.peg, 760822.3.897_15.peg, SPAR81_RS08465, SPAR81_RS12290, SPAR81_RS06475, SPAR81_RS06490, 760822.3.684_5.peg, 760822.3.691_5.peg